Path2Models BMID000000141293: Amino sugar and nucleotide sugar metabolism
Organism: Ureaplasma parvum serovar 3 (strain ATCC 700970)
1 reaction and 1 gene.
The model assigns no subsystems; reactions are grouped by the KEGG pathway of their KEGG reaction, so a group may be only a fragment of its pathway. Arrows are two-way because the pipeline did not curate directions.

1. D-mannose 6-phosphate 1,6-phosphomutase (MNXR4351_i), EC 5.4.2.8
   alpha-D-mannose 1-phosphate(2-) <-> D-mannopyranose 6-phosphate(2-)  (intracellular)
   Genes: UU530